One subsystem of CC (cumbof/muODE), a genome-scale metabolic model of an organism or community that the file does not name: 4 reactions and 7 genes.

reaction | equation | compartment | EC | gene rule | PMID
ATP phosphohydrolase (protein-secreting) | H2O + ATP → Phosphate + H+ + ADP | cytosol | 7.1.2.2 | CP102277_1_2215 or CP102277_1_3063 or CP102277_1_373 or CP102277_1_1980 or CP102277_1_2808 or CP102277_1_89 | -
Teichoic acid (unsubstituted) export | Prenol-45n teichoic acid + Peptidoglycan polymer (n-1 subunits) ⇌ H+ + Undecaprenylphosphate + glycerol teichoic acid (n=45), linked, unsubstituted | cytosol | 7.5.2.4 | CP102277_1_996 | -
Teichoic acid (glucose substituted) export | Peptidoglycan polymer (n-1 subunits) + Prenol-45n teichoic acid-glucose substituted ⇌ H+ + Undecaprenylphosphate + glycerol teichoic acid (n=45), linked, glucose substituted | cytosol | 7.5.2.4 | CP102277_1_996 | -
Teichoic acid (D-alanine substituted) export | Peptidoglycan polymer (n-1 subunits) + Prenol-45n teichoic acid-alanine substituted ⇌ H+ + Undecaprenylphosphate + glycerol teichoic acid (n=45), linked, D-ala substituted | cytosol | 7.5.2.4 | CP102277_1_996 | -

Genes: CP102277_1_2215, CP102277_1_3063, CP102277_1_373, CP102277_1_1980, CP102277_1_2808, CP102277_1_89, CP102277_1_996

Subsystem: poly(glycerol phosphate) wall teichoic acid biosynthesis